Model Exported from COBRA Toolbox (emilpaulitz/PCM): diacylglycerol synthesis, chloroplast
Organism: an organism or community that the file does not name
5 reactions and 1 gene.

reaction | equation | compartment | EC | gene rule | PMID
PAP_h1: phosphatic acid phosphatase | H2O, water [chloroplast] + [GP1001] PA(16:0/16:0) [chloroplastMembrane] + 0.0206717 prot_G01271 [chloroplast] → Orthophosphate [chloroplast] + [GL0201] DG(16:0/16:0) [chloroplastMembrane] | several | 3.1.3.4 | ATAre_6_5G64480 | -
PAP_h2: phosphatic acid phosphatase | H2O, water [chloroplast] + [GP1001] PA(18:1(9Z)/16:0), prokaryotic [chloroplastMembrane] + 0.0206717 prot_G01271 [chloroplast] → Orthophosphate [chloroplast] + [GL0201] DG(18:1(9Z)/16:0), prokaryotic [chloroplastMembrane] | several | 3.1.3.4 | ATAre_6_5G64480 | -
PAP_h3: phosphatic acid phosphatase | H2O, water [chloroplast] + [GP1001] PA(16:0/18:2(9Z,12Z)), eukaryotic [chloroplastMembrane] + 0.0206717 prot_G01271 [chloroplast] → Orthophosphate [chloroplast] + [GL0201] DG(16:0/18:2(9Z,12Z)), eukaryotic [chloroplastMembrane] | several | 3.1.3.4 | ATAre_6_5G64480 | -
PAP_h4: phosphatic acid phosphatase | H2O, water [chloroplast] + [GP1001] PA(18:2(9Z,12Z)/18:2(9Z,12Z)) [chloroplastMembrane] + 0.0206717 prot_G01271 [chloroplast] → Orthophosphate [chloroplast] + [GL0201] DG(18:2(9Z,12Z)/18:2(9Z,12Z)) [chloroplastMembrane] | several | 3.1.3.4 | ATAre_6_5G64480 | -
PAP_h5: phosphatic acid phosphatase | H2O, water [chloroplast] + [GP1001] PA(18:1(9Z)_18:2(9Z,12Z)) [chloroplastMembrane] + 0.0206717 prot_G01271 [chloroplast] → Orthophosphate [chloroplast] + [GL0201] DG(18:1(9Z)_18:2(9Z,12Z)) [chloroplastMembrane] | several | 3.1.3.4 | ATAre_6_5G64480 | -